Tryptophan metabolism - Paenibacillus polymyxa M1
KEGG pathway ppo00380
Organism: Paenibacillus polymyxa M1 (Prokaryotes > Bacteria > Bacilli > Paenibacillus)
The steps and any description are KEGG's general ones. This genome's genes are matched to them by orthology.
Class: Metabolism > Amino acid metabolism

Reactions:
3-Hydroxyanthranilate => Cinnavalininate. 2 3-Hydroxyanthranilate + 4 Oxygen <=> Cinnavalininate + 2 Superoxide + 2 Hydrogen peroxide + 2 H+ (R02670, EC 1.11.1.6). Catalysed by catalase: katA (PPM_2500).
Indole-3-acetaldehyde => Indole-3-acetate. Indole-3-acetaldehyde + NAD+ + H2O <=> Indole-3-acetate + NADH + H+ (R02678, EC 1.2.1.3). Catalysed by aldehyde dehydrogenase (NAD+): aldH (PPM_0074).
(Indol-3-yl)acetamide => Indole-3-acetate. (Indol-3-yl)acetamide + H2O <=> Indole-3-acetate + Ammonia (R03096, EC 3.5.1.4). Catalysed by amidase: gatA1 (PPM_1488), gat (PPM_2340).
2-Oxoadipate => Glutaryl-CoA. 2-Oxoadipate + CoA + NAD+ <=> Glutaryl-CoA + CO2 + NADH + H+ (R01933, EC 1.2.1.-). Catalysed by dihydrolipoyl dehydrogenase: lpdA (PPM_0621), pdhD (PPM_2595), lpdV (PPM_3010); 2-oxoglutarate dehydrogenase E2 component (dihydrolipoamide succinyltransferase): odhB (PPM_1322).
Acetoacetyl-CoA => Acetyl-CoA. 2 Acetyl-CoA <=> CoA + Acetoacetyl-CoA (R00238, EC 2.3.1.9). Catalysed by acetyl-CoA C-acetyltransferase: atoB (PPM_1146).
5-Hydroxyindoleacetaldehyde => 5-Hydroxyindoleacetate. 5-Hydroxyindoleacetaldehyde + NAD+ + H2O <=> 5-Hydroxyindoleacetate + H+ + NADH (R04903, EC 1.2.1.3). Catalysed by aldehyde dehydrogenase (NAD+): aldH.
Melatonin => 6-Hydroxymelatonin. Melatonin + [Reduced NADPH---hemoprotein reductase] + Oxygen <=> 6-Hydroxymelatonin + [Oxidized NADPH---hemoprotein reductase] + H2O (R03629, EC 1.14.14.1). Catalysed by cytochrome P450 / NADPH-cytochrome P450 reductase: M1_3883 (PPM_3514).
